Riboflavin metabolism in an organism or community that the file does not name
Subsystem of MEint283 (joshamilton/Hamilton_acI_2017), a genome-scale metabolic model of an organism or community that the file does not name. It holds 8 reactions and 6 genes.
The model file names no subsystems; reactions are grouped by the subsystem or pathway that their identifiers have in BiGG, VMH, KEGG or MetaCyc, so a group may be only a fragment of its pathway.

1. 5-amino-6-(5-phosphoribitylamino)uracil:NADP+ 1'-oxidoreductase (rxn02474_c), EC 1.1.1.193
   5-Amino-6--5-phosphoribitylaminouracil <-> 5-Amino-6--5-phosphoribosylaminouracil  (cytosol)
   Genes: MEint283_CDS_937 or MEint283_CDS_1533

2. GTP 7,8-8,9-dihydrolase (pyrophosphate-forming) (rxn00300_c), EC 3.5.4.25
   GTP -> Formate + 2,5-Diamino-6-(5'-phosphoribosylamino)-4-pyrimidineone  (cytosol)
   Genes: MEint283_CDS_1535

3. 2,5-Diamino-6-hydroxy-4-(5-phosphoribosylamino)-pyrimidine (rxn02475_c), EC 3.5.4.26
   2,5-Diamino-6-(5'-phosphoribosylamino)-4-pyrimidineone -> 5-Amino-6--5-phosphoribosylaminouracil  (cytosol)
   Genes: (MEint283_CDS_937 or MEint283_CDS_1533) and (MEint283_CDS_937 or MEint283_CDS_1533)

4. 3,4-Dihydroxy-2-butanone 4-phosphate synthase (rxn05040_c), EC 4.1.99.12
   D-Ribulose5-phosphate -> Formate + 3-4-dihydroxy-2-butanone4-phosphate  (cytosol)
   Genes: MEint283_CDS_1535 and MEint283_CDS_1535

5. 6,7-Dimethyl-8-(1-D-ribityl)lumazine:6,7-dimethyl-8-(1-D-ribityl) (rxn03080_c), EC 2.5.1.78
   4--1-D-Ribitylamino-5-aminouracil + 3-4-dihydroxy-2-butanone4-phosphate <-> 6-7-Dimethyl-8--1-D-ribityllumazine  (cytosol)
   Genes: MEint283_CDS_1536

6. 6,7-Dimethyl-8-(1-D-ribityl)lumazine:6,7-dimethyl-8-(1-D-ribityl) (rxn00048_c), EC 2.5.1.9
   2 6-7-Dimethyl-8--1-D-ribityllumazine -> Riboflavin + 4--1-D-Ribitylamino-5-aminouracil  (cytosol)
   Genes: MEint283_CDS_1534

7. ATP:riboflavin 5'-phosphotransferase (rxn00392_c), EC 2.7.1.26
   Riboflavin <-> FMN  (cytosol)
   Genes: MEint283_CDS_1140 and MEint283_CDS_1140

8. ATP:FMN adenylyltransferase (rxn00122_c), EC 2.7.7.2
   ATP + FMN -> FAD  (cytosol)
   Genes: MEint283_CDS_1140 and MEint283_CDS_1140